# Nucleotide metabolism - Clostridium kluyveri DSM 555
KEGG pathway ckl01232
Organism: Clostridium kluyveri DSM 555 (Prokaryotes > Bacteria > Clostridia > Clostridium)
Projected from a reference pathway through KEGG orthologs, so not all of it need apply to this organism.
Class: Pathway map

[Guanine ribonucleotide biosynthesis, IMP => GDP,GTP (module M00050, complete in this genome)]
(1) IMP => Xanthosine 5'-phosphate. IMP + NAD+ + H2O <=> Xanthosine 5'-phosphate + NADH + H+ (R01130, EC 1.1.1.205). Catalysed by IMP dehydrogenase: guaB (CKL_0465).
(2) Xanthosine 5'-phosphate => GMP. ATP + Xanthosine 5'-phosphate + Ammonia <=> AMP + Diphosphate + GMP (R01230, EC 6.3.5.2). Catalysed by GMP synthase (glutamine-hydrolysing): guaA (CKL_0466). Alternatively: ATP + Xanthosine 5'-phosphate + L-Glutamine + H2O <=> AMP + Diphosphate + GMP + L-Glutamate (R01231, EC 6.3.5.2). Catalysed by GMP synthase (glutamine-hydrolysing): guaA.
(3) GMP <=> GDP. ATP + GMP <=> ADP + GDP (R00332, EC 2.7.4.8). Catalysed by guanylate kinase: CKL_1365, gmk (CKL_2842).
(4) GDP <=> GTP. ATP + GDP <=> ADP + GTP (R00330, EC 2.7.4.6). Catalysed by nucleoside-diphosphate kinase: ndk (CKL_1625).

[Pyrimidine ribonucleotide biosynthesis, UMP => UDP/UTP,CDP/CTP (module M00052, complete in this genome)]
(1) UMP <=> UDP. ATP + UMP <=> ADP + UDP (R00158, EC 2.7.4.22). Catalysed by uridylate kinase: pyrH (CKL_1419).
(2) UDP <=> UTP. ATP + UDP <=> ADP + UTP (R00156, EC 2.7.4.6). Catalysed by nucleoside-diphosphate kinase: ndk.
(3) UTP => CTP. ATP + UTP + Ammonia <=> ADP + Orthophosphate + CTP (R00571, EC 6.3.4.2). Catalysed by CTP synthase: pyrG (CKL_3715). Alternatively: ATP + UTP + L-Glutamine + H2O <=> ADP + Orthophosphate + CTP + L-Glutamate (R00573, EC 6.3.4.2). Catalysed by CTP synthase: pyrG.
(4) CTP <=> CDP. ATP + CDP <=> ADP + CTP (R00570, EC 2.7.4.6). Catalysed by nucleoside-diphosphate kinase: ndk.

[Adenine ribonucleotide biosynthesis, IMP => ADP,ATP (module M00049, complete in this genome)]
(1) IMP => N6-(1,2-Dicarboxyethyl)-AMP. GTP + IMP + L-Aspartate <=> GDP + Orthophosphate + N6-(1,2-Dicarboxyethyl)-AMP (R01135, EC 6.3.4.4). Catalysed by adenylosuccinate synthase: purA (CKL_0087).
(2) N6-(1,2-Dicarboxyethyl)-AMP => AMP. N6-(1,2-Dicarboxyethyl)-AMP <=> Fumarate + AMP (R01083, EC 4.3.2.2). Catalysed by adenylosuccinate lyase: purB (CKL_1454).
(3) AMP <=> ADP. ATP + AMP <=> 2 ADP (R00127, EC 2.7.4.3). Catalysed by adenylate kinase: adk (CKL_0245).
(4) ADP <=> ATP. ATP + NDP <=> ADP + Nucleoside triphosphate (R00331, EC 2.7.4.6). Catalysed by nucleoside-diphosphate kinase: ndk.

[Deoxyribonucleotide biosynthesis, ADP/GDP/CDP/UDP => dATP/dGTP/dCTP/dUTP (module M00053, partly present)]
(1) ADP => dADP. Reaction R02017. No gene is listed for this step.
(2) dADP <=> dATP. ATP + dADP <=> ADP + dATP (R01137, EC 2.7.4.6). Catalysed by nucleoside-diphosphate kinase: ndk.
(3) New starting compound: GDP => dGDP. Reaction R02019. No gene is listed for this step.
(4) dGDP <=> dGTP. ATP + dGDP <=> ADP + dGTP (R01857, EC 2.7.4.6). Catalysed by nucleoside-diphosphate kinase: ndk.
(5) New starting compound: CDP => dCDP. Reaction R02024. No gene is listed for this step.
(6) dCDP <=> dCTP. ATP + dCDP <=> ADP + dCTP (R02326, EC 2.7.4.6). Catalysed by nucleoside-diphosphate kinase: ndk.
(7) New starting compound: UDP <=> dUDP. Reaction R02018. No gene is listed for this step.
(8) dUDP <=> dUTP. ATP + dUDP <=> ADP + dUTP (R02331, EC 2.7.4.6). Catalysed by nucleoside-diphosphate kinase: ndk.

[Pyrimidine deoxyribonucleotide biosynthesis, UDP => dTTP (module M00938, partly present)]
(1) UDP <=> dUDP. Reaction R02018. No gene is listed for this step.
(2) dUDP <=> dUTP. Reaction R02331 (ndk), as in step 8 of module M00053.
(3) dUTP => dUMP. dUTP + H2O <=> dUMP + Diphosphate (R02100, EC 3.6.1.23). Catalysed by dUTP diphosphatase: dut (CKL_1144).
(4) dUMP => dTMP. Reaction R02101 or R06613. No gene is listed for this step.
(5) dTMP => dTDP. ATP + dTMP <=> ADP + dTDP (R02094, EC 2.7.4.9). Catalysed by dTMP kinase: tmk (CKL_3795).
(6) dTDP <=> dTTP. ATP + dTDP <=> ADP + dTTP (R02093, EC 2.7.4.6). Catalysed by nucleoside-diphosphate kinase: ndk.

[Adenine ribonucleotide degradation, AMP => Urate (module M00958, partly present)]
(1) AMP => IMP. Reaction R00181. No gene is listed for this step.
(2) IMP => Inosine. IMP + H2O <=> Inosine + Orthophosphate (R01126, EC 3.1.3.5). Catalysed by 5'/3'-nucleotidase: surE (CKL_0997).
(3) From the substrate of step 1: AMP => Adenosine. AMP + H2O <=> Adenosine + Orthophosphate (R00183, EC 3.1.3.5). Catalysed by 5'/3'-nucleotidase: surE.
(4) Adenosine => Inosine. Adenosine + H2O <=> Inosine + Ammonia (R01560, EC 3.5.4.4). Catalysed by adenosine deaminase: add (CKL_0833); purine-nucleoside/S-methyl-5'-thioadenosine phosphorylase / adenosine deaminase: CKL_1345.
(5) Inosine <=> Hypoxanthine. Inosine + Orthophosphate <=> Hypoxanthine + alpha-D-Ribose 1-phosphate (R01863, EC 2.4.2.1). Catalysed by purine-nucleoside phosphorylase: punA (CKL_1608); purine-nucleoside/S-methyl-5'-thioadenosine phosphorylase / adenosine deaminase: CKL_1345; purine/pyrimidine-nucleoside phosphorylase: CKL_0327.
(6) Hypoxanthine => Xanthine. Reaction R01768 or R01769. No gene is listed for this step.
(7) Xanthine => Urate. Reaction R02103 or R02107. No gene is listed for this step.

[Guanine ribonucleotide degradation, GMP => Urate (module M00959, partly present)]
(1) GMP => Guanosine. GMP + H2O <=> Guanosine + Orthophosphate (R01227, EC 3.1.3.5). Catalysed by 5'/3'-nucleotidase: surE.
(2) Guanosine <=> Guanine. Guanosine + Orthophosphate <=> Guanine + alpha-D-Ribose 1-phosphate (R02147, EC 2.4.2.1). Catalysed by purine-nucleoside phosphorylase: punA; purine-nucleoside/S-methyl-5'-thioadenosine phosphorylase / adenosine deaminase: CKL_1345; purine/pyrimidine-nucleoside phosphorylase: CKL_0327.
(3) Guanine => Xanthine. Reaction R01676. No gene is listed for this step.
(4) Xanthine => Urate. Reaction R02103 or R02107. No gene is listed for this step.

[Further reactions]
Adenine <=> AMP. AMP + Diphosphate <=> Adenine + 5-Phospho-alpha-D-ribose 1-diphosphate (R00190, EC 2.4.2.7). Catalysed by adenine phosphoribosyltransferase: apt (CKL_3132).
Hypoxanthine => IMP. IMP + Diphosphate <=> Hypoxanthine + 5-Phospho-alpha-D-ribose 1-diphosphate (R01132, EC 2.4.2.8). Catalysed by hypoxanthine phosphoribosyltransferase: hpt (CKL_0171).
dGTP => Deoxyguanosine. dGTP + H2O <=> Deoxyguanosine + Triphosphate (R01856, EC 3.1.5.1). Catalysed by dGTPase: CKL_0940.
dGMP => Deoxyguanosine. dGMP + H2O <=> Deoxyguanosine + Orthophosphate (R01968, EC 3.1.3.5). Catalysed by 5'/3'-nucleotidase: surE.
Deoxyguanosine <=> Guanine. Deoxyguanosine + Orthophosphate <=> Guanine + 2-Deoxy-D-ribose 1-phosphate (R01969, EC 2.4.2.1). Catalysed by purine-nucleoside phosphorylase: punA.
Guanine => GMP. GMP + Diphosphate <=> Guanine + 5-Phospho-alpha-D-ribose 1-diphosphate (R01229, EC 2.4.2.8). Catalysed by hypoxanthine phosphoribosyltransferase: hpt.
dGMP <=> dGDP. ATP + dGMP <=> ADP + dGDP (R02090, EC 2.7.4.8). Catalysed by guanylate kinase: CKL_1365, gmk.
Uracil => UMP. UMP + Diphosphate <=> Uracil + 5-Phospho-alpha-D-ribose 1-diphosphate (R00966, EC 2.4.2.9). Catalysed by uracil phosphoribosyltransferase: upp (CKL_3702); pyrimidine operon attenuation protein / uracil phosphoribosyltransferase: pyrR (CKL_1201).
UMP => Uridine. UMP + H2O <=> Uridine + Orthophosphate (R00963, EC 3.1.3.5). Catalysed by 5'/3'-nucleotidase: surE.
Uridine => UMP. ATP + Uridine <=> ADP + UMP (R00964, EC 2.7.1.48). Catalysed by uridine kinase: CKL_3596.
Uridine => UMP. GTP + Uridine <=> GDP + UMP (R00968, EC 2.7.1.48). Catalysed by uridine kinase: CKL_3596.
Uridine <=> Uracil. Uridine + Orthophosphate <=> Uracil + alpha-D-Ribose 1-phosphate (R01876, EC 2.4.2.2). Catalysed by pyrimidine-nucleoside phosphorylase: pdp (CKL_1243); purine/pyrimidine-nucleoside phosphorylase: CKL_0327.
CMP => Cytidine. CMP + H2O <=> Cytidine + Orthophosphate (R00511, EC 3.1.3.5). Catalysed by 5'/3'-nucleotidase: surE.
Cytidine => CMP. ATP + Cytidine <=> ADP + CMP (R00513, EC 2.7.1.48). Catalysed by uridine kinase: CKL_3596.
CMP <=> CDP. ATP + CMP <=> ADP + CDP (R00512, EC 2.7.4.25). Catalysed by CMP/dCMP kinase: cmk (CKL_1566).
Cytidine => CMP. GTP + Cytidine <=> GDP + CMP (R00517, EC 2.7.1.48). Catalysed by uridine kinase: CKL_3596.
Cytidine => Uridine. Cytidine + H2O <=> Uridine + Ammonia (R01878, EC 3.5.4.5). Catalysed by cytidine deaminase: cdd (CKL_0915).
Cytidine <=> Cytosine. Cytidine + Orthophosphate <=> Cytosine + alpha-D-Ribose 1-phosphate (R02296, EC 2.4.2.2). Catalysed by pyrimidine-nucleoside phosphorylase: pdp; purine/pyrimidine-nucleoside phosphorylase: CKL_0327.
dCMP => dUMP. dCMP + H2O <=> dUMP + Ammonia (R01663, EC 3.5.4.12). Catalysed by dCMP deaminase: CKL_3701.
dUMP => dUDP. ATP + dUMP <=> ADP + dUDP (R02098, EC 2.7.4.9). Catalysed by dTMP kinase: tmk.
dUMP => Deoxyuridine. dUMP + H2O <=> Deoxyuridine + Orthophosphate (R02102, EC 3.1.3.5). Catalysed by 5'/3'-nucleotidase: surE.
dCMP => Deoxycytidine. dCMP + H2O <=> Deoxycytidine + Orthophosphate (R01664, EC 3.1.3.5). Catalysed by 5'/3'-nucleotidase: surE.
dCMP <=> dCDP. ATP + dCMP <=> ADP + dCDP (R01665, EC 2.7.4.25). Catalysed by CMP/dCMP kinase: cmk.
Deoxycytidine => Deoxyuridine. Deoxycytidine + H2O <=> Deoxyuridine + Ammonia (R02485, EC 3.5.4.5). Catalysed by cytidine deaminase: cdd.
dTMP => Thymidine. dTMP + H2O <=> Thymidine + Orthophosphate (R01569, EC 3.1.3.5). Catalysed by 5'/3'-nucleotidase: surE.
Thymidine <=> Thymine. Thymidine + Orthophosphate <=> Thymine + 2-Deoxy-D-ribose 1-phosphate (R01570, EC 2.4.2.2). Catalysed by pyrimidine-nucleoside phosphorylase: pdp; purine/pyrimidine-nucleoside phosphorylase: CKL_0327.
dTTP => dTMP. dTTP + H2O <=> dTMP + Diphosphate (R11323, EC 3.6.1.-). Catalysed by nucleoside triphosphate pyrophosphatase: CKL_0864.
Adenosine <=> Adenine. Adenosine + Orthophosphate <=> Adenine + alpha-D-Ribose 1-phosphate (R01561, EC 2.4.2.1). Catalysed by purine-nucleoside phosphorylase: punA; purine-nucleoside/S-methyl-5'-thioadenosine phosphorylase / adenosine deaminase: CKL_1345; purine/pyrimidine-nucleoside phosphorylase: CKL_0327.
Xanthine => Xanthosine 5'-phosphate. Xanthosine 5'-phosphate + Diphosphate <=> Xanthine + 5-Phospho-alpha-D-ribose 1-diphosphate (R02142, EC 2.4.2.8). Catalysed by hypoxanthine phosphoribosyltransferase: hpt.
Xanthosine 5'-phosphate => Xanthosine. Xanthosine 5'-phosphate + H2O <=> Xanthosine + Orthophosphate (R02719, EC 3.1.3.5). Catalysed by 5'/3'-nucleotidase: surE.
Xanthosine <=> Xanthine. Xanthosine + Orthophosphate <=> Xanthine + alpha-D-Ribose 1-phosphate (R02297, EC 2.4.2.1). Catalysed by purine-nucleoside phosphorylase: punA; purine/pyrimidine-nucleoside phosphorylase: CKL_0327.
ATP => dATP. dATP + Thioredoxin disulfide + H2O <=> ATP + Thioredoxin (R02014, EC 1.17.4.2). Catalysed by ribonucleoside-triphosphate reductase (thioredoxin): nrdD (CKL_3757).
ATP => dATP. ATP + Formate <=> dATP + CO2 + H2O (R11634, EC 1.1.98.6). Catalysed by ribonucleoside-triphosphate reductase (formate): nrdD.
GTP => dGTP. dGTP + Thioredoxin disulfide + H2O <=> GTP + Thioredoxin (R02020, EC 1.17.4.2). Catalysed by ribonucleoside-triphosphate reductase (thioredoxin): nrdD.
GTP => dGTP. GTP + Formate <=> dGTP + CO2 + H2O (R11633, EC 1.1.98.6). Catalysed by ribonucleoside-triphosphate reductase (formate): nrdD.
UTP => UMP. UTP + H2O <=> UMP + Diphosphate (R00662, EC 3.6.1.-). Catalysed by nucleoside triphosphate pyrophosphatase: CKL_0864.
UTP => dUTP. dUTP + Thioredoxin disulfide + H2O <=> UTP + Thioredoxin (R02023, EC 1.17.4.2). Catalysed by ribonucleoside-triphosphate reductase (thioredoxin): nrdD.
UTP => dUTP. UTP + Formate <=> dUTP + CO2 + H2O (R11635, EC 1.1.98.6). Catalysed by ribonucleoside-triphosphate reductase (formate): nrdD.
CTP => CMP. CTP + H2O <=> CMP + Diphosphate (R00515, EC 3.6.1.-). Catalysed by nucleoside triphosphate pyrophosphatase: CKL_0864.
CTP => dCTP. dCTP + Thioredoxin disulfide + H2O <=> CTP + Thioredoxin (R02022, EC 1.17.4.2). Catalysed by ribonucleoside-triphosphate reductase (thioredoxin): nrdD.
CTP => dCTP. CTP + Formate <=> dCTP + CO2 + H2O (R11636, EC 1.1.98.6). Catalysed by ribonucleoside-triphosphate reductase (formate): nrdD.
XTP => Xanthosine 5'-phosphate. XTP + H2O <=> Xanthosine 5'-phosphate + Diphosphate (R02720, EC 3.6.1.66). Catalysed by XTP/dITP diphosphohydrolase: CKL_3463.
dIDP <=> dITP. ATP + dIDP <=> ADP + dITP (R03530, EC 2.7.4.6). Catalysed by nucleoside-diphosphate kinase: ndk.
dITP => 2'-Deoxyinosine 5'-phosphate. dITP + H2O <=> 2'-Deoxyinosine 5'-phosphate + Diphosphate (R03531, EC 3.6.1.66). Catalysed by XTP/dITP diphosphohydrolase: CKL_3463.
2'-Deoxyinosine 5'-phosphate => Deoxyinosine. 2'-Deoxyinosine 5'-phosphate + H2O <=> Deoxyinosine + Orthophosphate (R12958, EC 3.1.3.5). Catalysed by 5'/3'-nucleotidase: surE.
Deoxyinosine <=> Hypoxanthine. Deoxyinosine + Orthophosphate <=> Hypoxanthine + 2-Deoxy-D-ribose 1-phosphate (R02748, EC 2.4.2.1). Catalysed by purine-nucleoside phosphorylase: punA.
IDP <=> ITP. ATP + IDP <=> ADP + ITP (R00722, EC 2.7.4.6). Catalysed by nucleoside-diphosphate kinase: ndk.
dAMP <=> dADP. ATP + dAMP <=> ADP + dADP (R01547, EC 2.7.4.3). Catalysed by adenylate kinase: adk.
dAMP => Deoxyadenosine. dAMP + H2O <=> Deoxyadenosine + Orthophosphate (R02088, EC 3.1.3.5). Catalysed by 5'/3'-nucleotidase: surE.
Deoxyadenosine => Deoxyinosine. Deoxyadenosine + H2O <=> Deoxyinosine + Ammonia (R02556, EC 3.5.4.4). Catalysed by adenosine deaminase: add.
Deoxyadenosine <=> Adenine. Deoxyadenosine + Orthophosphate <=> Adenine + 2-Deoxy-D-ribose 1-phosphate (R02557, EC 2.4.2.1). Catalysed by purine-nucleoside phosphorylase: punA.

[Modules complete in this genome]
Adenine ribonucleotide biosynthesis, IMP => ADP,ATP (M00049)
Guanine ribonucleotide biosynthesis, IMP => GDP,GTP (M00050)
Pyrimidine ribonucleotide biosynthesis, UMP => UDP/UTP,CDP/CTP (M00052)
